One subsystem of Model Exported from COBRA Toolbox (emilpaulitz/PCM), a genome-scale metabolic model of Arabidopsis thaliana: 6 reactions and 12 genes.

1. isopentenyl-diphosphate Delta3-Delta2-isomerase, EC 5.3.3.2
   [PR0101] Isopentenyl_diphosphate <-> Dimethylallyl_diphosphate  (chloroplast)
   Genes: LOC11415814 or lcl_NC_053048.1_prot_XP_003624178.1_2698
   Rhea 23284, 23285; KEGG R01123; MetaNetX MNXR100796

2. 1-deoxy-D-xylulose-5-phosphate_isomeroreductase, EC 1.1.1.267
   NADP+ + 2-C-Methyl-D-erythritol_4-phosphate <-> NADPH + H+, proton + 1-Deoxy-D-xylulose_5-phosphate  (chloroplast)
   Genes: LOC11438073 or LOC25500270
   Rhea 13717, 13718; KEGG R05688; MetaNetX MNXR153413

3. 1-deoxy-D-xylulose-5-phosphate_synthase, EC 2.2.1.7
   Pyruvate + H+, proton + Glyceraldehyde 3-phosphate -> CO2, carbon dioxide + 1-Deoxy-D-xylulose_5-phosphate  (chloroplast)
   Genes: LOC11405342 or LOC11441515 or LOC25501402 or lcl_NC_053043.1_prot_XP_003594033.1_898 or lcl_NC_053045.1_prot_XP_003609567.1_5823
   Rhea 12605, 12606; KEGG R05636; MetaNetX MNXR153417

4. 2-C-methyl-D-erythritol 4-phosphate cytidylyltransferase, EC 2.7.7.60
   Cytidine triphosphate + H+, proton + 2-C-Methyl-D-erythritol_4-phosphate <-> Diphosphate, Pyrophosphate + 4-Cytidine_5-diphospho-2-C-methyl-D-erythritol  (chloroplast)
   Genes: LOC25494363
   Rhea 13429, 13430; KEGG R05633; MetaNetX MNXR153215

5. CDP-ME_kinase, EC 2.7.1.148
   Adenosine 5-triphosphate + 4-Cytidine_5-diphospho-2-C-methyl-D-erythritol -> Adenosine 5-diphosphate + H+, proton + 2-Phospho-4-cytidine_5-diphospho-2-C-methyl-D-erythritol  (chloroplast)
   Genes: LOC25490472
   Rhea 18437, 18438; KEGG R05634; MetaNetX MNXR153163

6. 2-Phospho-4-(cytidine 5'-diphospho)-2-C-methyl-D-erythritol CMP-lyase (cyclizing), EC 4.6.1.12
   2-Phospho-4-cytidine_5-diphospho-2-C-methyl-D-erythritol -> Cytidine 5-monophosphate + 2-C-Methyl-D-erythritol 2 4-cyclodiphosphate  (chloroplast)
   Genes: LOC11443066
   Rhea 23864, 23865; KEGG R05637; MetaNetX MNXR188381

Genes: LOC11415814, lcl_NC_053048.1_prot_XP_003624178.1_2698, LOC11443066, LOC11405342, LOC11441515, LOC25501402, lcl_NC_053043.1_prot_XP_003594033.1_898, lcl_NC_053045.1_prot_XP_003609567.1_5823, LOC11438073, LOC25500270, LOC25494363, LOC25490472

Subsystem: MetaCyc:methylerythritol phosphate pathway I